One subsystem of ecoli_k12_genome (kshitijtandon/fisabio-gapseq-workshop), a genome-scale metabolic model of an organism or community that the file does not name: 5 reactions and 11 genes.

reaction | equation | compartment | EC | gene rule | PMID
hydrogen:ferredoxin oxidoreductase | 2 H+ + 2 Reducedferredoxin -> 2 Oxidizedferredoxin + H2 | cytosol | 1.12.7.2 | NP_416785.1 and (NP_416977.1 or NP_417203.1) and (NP_416978.4 or NP_417202.1) and (NP_416982.1 or NP_417201.1) and (NP_416984.1 or NP_417199.1) and NP_417200.1 and NP_417204.1 | -
ferredoxin hydrogenase (chemiosmosis) | 4 H+ [cytosol] + 2 Reducedferredoxin [cytosol] <-> 2 H+ [extracellular space] + 2 Oxidizedferredoxin [cytosol] + H2 [cytosol] | several | 1.12.7.2 | NP_416785.1 and (NP_416977.1 or NP_417203.1) and (NP_416978.4 or NP_417202.1) and (NP_416982.1 or NP_417201.1) and (NP_416984.1 or NP_417199.1) and NP_417200.1 and NP_417204.1 | -
hydrogenase (ubiquinone-8: 2 protons) (periplasm) | 2 H+ [cytosol] + H2 [cytosol] + Ubiquinone-8 [cytosol] -> 2 H+ [extracellular space] + Ubiquinol-8 [cytosol] | several | 1.12.7.2 | NP_416785.1 and (NP_416977.1 or NP_417203.1) and (NP_416978.4 or NP_417202.1) and (NP_416982.1 or NP_417201.1) and (NP_416984.1 or NP_417199.1) and NP_417200.1 and NP_417204.1 | -
Hydrogenase (menaquinone8: 2 protons) (periplasm) | 2 H+ [cytosol] + H2 [cytosol] + Menaquinone 8 [cytosol] -> 2 H+ [extracellular space] + Menaquinol 8 [cytosol] | several | 1.12.7.2 | NP_416785.1 and (NP_416977.1 or NP_417203.1) and (NP_416978.4 or NP_417202.1) and (NP_416982.1 or NP_417201.1) and (NP_416984.1 or NP_417199.1) and NP_417200.1 and NP_417204.1 | -
Hydrogenase (Demethylmenaquinone-8: 2 protons) (periplasm) | 2 H+ [cytosol] + H2 [cytosol] + 2-Demethylmenaquinone 8 [cytosol] -> 2 H+ [extracellular space] + 2-Demethylmenaquinol 8 [cytosol] | several | 1.12.7.2 | NP_416785.1 and (NP_416977.1 or NP_417203.1) and (NP_416978.4 or NP_417202.1) and (NP_416982.1 or NP_417201.1) and (NP_416984.1 or NP_417199.1) and NP_417200.1 and NP_417204.1 | -

Subsystem: hydrogen production III